Cardiolipin Biosynthesis CL(20:2(11Z,14Z)/22:5(4Z,7Z,10Z,13Z,16Z)/18:1(9Z)/20:4(5Z,8Z,11Z,14Z)) (SMP0253596)

Organism: Homo sapiens
Category: Metabolite Pathway / Metabolic

Description
Cardiolipin (CL) is an important component of the inner mitochondrial membrane where it constitutes about 20% of the total lipid composition. It is essential for the optimal function of numerous enzymes that are involved in mitochondrial energy metabolism (Wikipedia). Cardiolipin biosynthesis occurs mainly in the mitochondria, but there also exists an alternative synthesis route for CDP-diacylglycerol that takes place in the endoplasmic reticulum. This second route may supplement this pathway. All membrane-localized enzymes are coloured dark green in the image. First, dihydroxyacetone phosphate (or glycerone phosphate) from glycolysis is used by the cytosolic enzyme glycerol-3-phosphate dehydrogenase [NAD(+)] to synthesize sn-glycerol 3-phosphate. Second, the mitochondrial outer membrane enzyme glycerol-3-phosphate acyltransferase esterifies an acyl-group to the sn-1 position of sn-glycerol 3-phosphate to form 1-acyl-sn-glycerol 3-phosphate (lysophosphatidic acid or LPA). Third, the enzyme 1-acyl-sn-glycerol-3-phosphate acyltransferase converts LPA into phosphatidic acid (PA or 1,2-diacyl-sn-glycerol 3-phosphate) by esterifying an acyl-group to the sn-2 position of the glycerol backbone. PA is then transferred to the inner mitochondrial membrane to continue cardiolipin synthesis. Fourth, magnesium-dependent phosphatidate cytidylyltransferase catalyzes the conversion of PA into CDP-diacylglycerol. Fifth, CDP-diacylglycerol--glycerol-3-phosphate 3-phosphatidyltransferase synthesizes phosphatidylglycerophosphate (PGP). Sixth, phosphatidylglycerophosphatase and protein-tyrosine phosphatase dephosphorylates PGP to form phosphatidylglycerol (PG). Last, cardiolipin synthase catalyzes the synthesis of cardiolipin by transferring a phosphatidyl group from a second CDP-diacylglycerol to PG. It requires a divalent metal cation cofactor.

Reactions among these elements
1. Dihydroxyacetone phosphate + NADH => Glycerol 3-phosphate + NAD; catalysed by Glycerol-3-phosphate dehydrogenase [NAD(+)], cytoplasmic (GPD1)
2. Eicosadienoyl-CoA + Glycerol 3-phosphate => Coenzyme A + LysoPA(20:2(11Z,14Z)/0:0); catalysed by Glycerol-3-phosphate acyltransferase (GPAM)
3. LysoPA(20:2(11Z,14Z)/0:0) + Osbondoyl-CoA => Coenzyme A + PA(20:2(11Z,14Z)/22:5(4Z,7Z,10Z,13Z,16Z)); catalysed by 1-Acyl-sn-glycerol-3-phosphate acyltransferase epsilon

Proteins
Glycerol-3-phosphate dehydrogenase [NAD(+)], cytoplasmic (GPD1, P21695); 1-Acyl-sn-glycerol-3-phosphate acyltransferase epsilon (AGPAT5, Q9NUQ2); Phosphatidate cytidylyltransferase 2 (CDS2, O95674); CDP-diacylglycerol--glycerol-3-phosphate 3-phosphatidyltransferase, mitochondrial (PGS1, Q32NB8); Phosphatidylglycerophosphatase and protein-tyrosine phosphatase 1 (PTPMT1, Q8WUK0); Cardiolipin synthase (CRLS1, Q9UJA2); Glycerol-3-phosphate acyltransferase

Genes in the diagram
GPAM

Metabolites
CDP-DG(18:1(9Z)/20:4(5Z,8Z,11Z,14Z)); Coenzyme A; Cytidine monophosphate; Cytidine triphosphate; Dihydroxyacetone phosphate; Eicosadienoyl-CoA; Glycerol 3-phosphate; Hydrogen Ion; LysoPA(20:2(11Z,14Z)/0:0); NAD; NADH; Osbondoyl-CoA; PA(20:2(11Z,14Z)/22:5(4Z,7Z,10Z,13Z,16Z)); PG(16:0/16:0); Phosphate; Pyrophosphate; Water

References
PMID 16678169, PMID 21173190, PMID 22409430, PMID 16460752, PMID 24549054, PMID 7772607, PMID 14702039, PMID 17974005